Pyrimidine synthesis in Escherichia coli O111 H11 str CVM9534
Subsystem of AGORA2 Escherichia coli O111 H11 str CVM9534, a genome-scale metabolic model of Escherichia coli O111 H11 str CVM9534, version 2.01. It holds 23 reactions and 17 genes.

reaction | equation | compartment | EC | gene rule | PMID
Carbamoyl-Phosphate Synthase (Glutamine-Hydrolysing) | 2 ATP + L-glutamine + H2O + Bicarbonate -> 2 ADP + Carbamoyl phosphate + L-glutamate + 2 H+ + phosphate | cytosol | 6.3.5.5 | 1165946.3.38_1.peg or 1165946.3.39_4.peg | -
aspartate carbamoyltransferase | L-aspartate + Carbamoyl phosphate -> N-Carbamoyl-L-aspartate + H+ + phosphate | cytosol | 2.1.3.2 | 1165946.3.1164_5.peg | -
Dihydroorotase | (S)-dihydroorotate + H2O <-> N-Carbamoyl-L-aspartate + H+ | cytosol | 3.5.2.3 | 1165946.3.5366_6.peg | -
CTP Synthase (Glutamine) | ATP + L-glutamine + H2O + UTP -> ADP + CTP + L-glutamate + 2 H+ + phosphate | cytosol | 6.3.4.2 | 1165946.3.1724_19.peg | -
dihydoorotic acid dehydrogenase (quinone8) | (S)-dihydroorotate + Ubiquinone-8 -> Orotate + Ubiquinol-8 | cytosol | 1.3.5.2 | 1165946.3.4077_12.peg | -
Orotidine-5-phosphate pyrophosphate phosphoribosyltransferase | Orotate + 5-Phospho-alpha-D-ribose 1-diphosphate -> Orotidine 5-phosphate + Diphosphate | cytosol | 2.4.2.10 | 1165946.3.3843_13.peg | -
Orotidine-5-Phosphate Decarboxylase | H+ + Orotidine 5-phosphate -> CO2 + UMP | cytosol | 4.1.1.23 | 1165946.3.3212_14.peg | -
dihydroorotic acid (menaquinone-8) | (S)-dihydroorotate + Menaquinone 8 -> Menaquinol 8 + Orotate | cytosol | 1.3.5.2 | 1165946.3.4077_12.peg | -
Uridine Kinase (ATP:Uridine) | ATP + Uridine -> ADP + H+ + UMP | cytosol | 2.7.1.213, 2.7.1.48 | BE43_RS24785 | -
cytidine kinase (dCTP:Cytidine) | Cytidine + dCTP -> CMP + dCDP + H+ | cytosol | 2.7.1.48 | BE43_RS24785 | -
cytidine kinase (dUTP:Cytidine) | Cytidine + dUTP -> CMP + dUDP + H+ | cytosol | 2.7.1.48 | BE43_RS24785 | -
cytidine kinase (dATP:Cytidine) | Cytidine + dATP -> CMP + dADP + H+ | cytosol | 2.7.1.48 | BE43_RS24785 | -
cytidine kinase (dGTP:Cytidine) | Cytidine + dGTP -> CMP + dGDP + H+ | cytosol | 2.7.1.48 | BE43_RS24785 | -
cytidine kinase (dTTP:Cytidine) | Cytidine + dTTP -> CMP + dTDP + H+ | cytosol | 2.7.1.48 | BE43_RS24785 | -
uridine kinase (GTP:Uridine) | GTP + Uridine -> GDP + H+ + UMP | cytosol | 2.7.1.48 | BE43_RS24785 | -
uridine kinase (ITP:Uridine) | ITP(3-) + Uridine -> H+ + IDP(3-) + UMP | cytosol | 2.7.1.48 | BE43_RS24785 | -
uridine kinase (UTP:Uridine) | Uridine + UTP -> H+ + UDP + UMP | cytosol | 2.7.1.48 | BE43_RS24785 | -
uridine kinase (dCTP:Uridine) | dCTP + Uridine -> dCDP + H+ + UMP | cytosol | 2.7.1.48 | BE43_RS24785 | -
uridine kinase (dUTP:Uridine) | dUTP + Uridine -> dUDP + H+ + UMP | cytosol | 2.7.1.48 | BE43_RS24785 | -
uridine kinase (dATP:Uridine) | dATP + Uridine -> dADP + H+ + UMP | cytosol | 2.7.1.48 | BE43_RS24785 | -
uridine kinase (dGTP:Uridine) | dGTP + Uridine -> dGDP + H+ + UMP | cytosol | 2.7.1.48 | BE43_RS24785 | -
uridine kinase (dTTP:Uridine) | dTTP + Uridine -> dTDP + H+ + UMP | cytosol | 2.7.1.48 | BE43_RS24785 | -
yUMP synthetase | alpha-D-Ribose 5-phosphate + uracil <-> H2O + Pseudouridine 5-phosphate | cytosol | 4.2.1.70 | (BE43_RS14430 and BE43_RS21085) or (BE43_RS25015 and BE43_RS24890 and BE43_RS00060 and BE43_RS16475 and BE43_RS09805 and BE43_RS28445) | -